SRR22360825_bin.2 (ParkinsonLab/Chicken_microbiome), a genome-scale metabolic model of an organism or community that the file does not name: subsystems with one or two reactions (part 2 of 2)

1. Isopentenyl-diphosphate delta3-delta2-isomerase, EC 5.3.3.2
   Isopentenyldiphosphate <-> DMAPP  (cytosol)
2. Isopentenyl phosphate isomerase, EC 5.3.3.2
   Isopentenyl phosphate <-> DMAP  (cytosol)
Subsystem: mevalonate pathway I

1. 5,10-methylenetetrahydrofolate:NADP+ oxidoreductase, EC 1.5.1.5
   NADP + 5-10-Methylenetetrahydrofolate <-> NADPH + 5-10-Methenyltetrahydrofolate  (cytosol)
   Genes: k141_171867_1_693
2. 5,10-Methenyltetrahydrofolate 5-hydrolase(decyclizing), EC 3.5.4.9
   H2O + 5-10-Methenyltetrahydrofolate <-> H+ + 10-Formyltetrahydrofolate  (cytosol)
   Genes: k141_171867_1_693
Subsystem: N10-formyl-tetrahydrofolate biosynthesis

1. 5,10-methylenetetrahydrofolate:NADP+ oxidoreductase, EC 1.5.1.5
   NADP + 5-10-Methylenetetrahydrofolate <-> NADPH + 5-10-Methenyltetrahydrofolate  (cytosol)
   Genes: k141_171867_1_693
2. 5,10-Methenyltetrahydrofolate 5-hydrolase(decyclizing), EC 3.5.4.9
   H2O + 5-10-Methenyltetrahydrofolate <-> H+ + 10-Formyltetrahydrofolate  (cytosol)
   Genes: k141_171867_1_693
Subsystem: reductive acetyl coenzyme A pathway I (homoacetogenic bacteria)

1. 5,10-methylenetetrahydrofolate:NADP+ oxidoreductase, EC 1.5.1.5
   NADP + 5-10-Methylenetetrahydrofolate <-> NADPH + 5-10-Methenyltetrahydrofolate  (cytosol)
   Genes: k141_171867_1_693
2. 5,10-Methenyltetrahydrofolate 5-hydrolase(decyclizing), EC 3.5.4.9
   H2O + 5-10-Methenyltetrahydrofolate <-> H+ + 10-Formyltetrahydrofolate  (cytosol)
   Genes: k141_171867_1_693
Subsystem: formate assimilation into 5,10-methylenetetrahydrofolate

1. 5,10-methylenetetrahydrofolate:NADP+ oxidoreductase, EC 1.5.1.5
   NADP + 5-10-Methylenetetrahydrofolate <-> NADPH + 5-10-Methenyltetrahydrofolate  (cytosol)
   Genes: k141_171867_1_693
2. 5,10-Methenyltetrahydrofolate 5-hydrolase(decyclizing), EC 3.5.4.9
   H2O + 5-10-Methenyltetrahydrofolate <-> H+ + 10-Formyltetrahydrofolate  (cytosol)
   Genes: k141_171867_1_693
Subsystem: folate transformations I

1. 5,10-methylenetetrahydrofolate:NADP+ oxidoreductase, EC 1.5.1.5
   NADP + 5-10-Methylenetetrahydrofolate <-> NADPH + 5-10-Methenyltetrahydrofolate  (cytosol)
   Genes: k141_171867_1_693
2. 5,10-Methenyltetrahydrofolate 5-hydrolase(decyclizing), EC 3.5.4.9
   H2O + 5-10-Methenyltetrahydrofolate <-> H+ + 10-Formyltetrahydrofolate  (cytosol)
   Genes: k141_171867_1_693
Subsystem: formaldehyde oxidation VII (THF pathway)

1. 5,10-methylenetetrahydrofolate:NADP+ oxidoreductase, EC 1.5.1.5
   NADP + 5-10-Methylenetetrahydrofolate <-> NADPH + 5-10-Methenyltetrahydrofolate  (cytosol)
   Genes: k141_171867_1_693
2. 5,10-Methenyltetrahydrofolate 5-hydrolase(decyclizing), EC 3.5.4.9
   H2O + 5-10-Methenyltetrahydrofolate <-> H+ + 10-Formyltetrahydrofolate  (cytosol)
   Genes: k141_171867_1_693
Subsystem: LWP-GS

1. D-Glycerate:NAD+ 2-oxidoreductase, EC 1.1.1.81
   NAD + Glycerate <-> H+ + NADH + Hydroxypyruvate  (cytosol)
   Genes: k141_106574_20_853
2. D-Glycerate:NADP+ 2-oxidoreductase, EC 1.1.1.81
   NADP + Glycerate <-> H+ + NADPH + Hydroxypyruvate  (cytosol)
   Genes: k141_106574_14_853
Subsystem: formaldehyde assimilation I (serine pathway)

1. L-Threonine:NAD+ oxidoreductase, EC 1.1.1.103
   NAD + L-Threonine -> H+ + NADH + L-2-Amino-acetoacetate  (cytosol)
   Genes: k141_117097_552_1658
Subsystem: aminopropanol phosphate biosynthesis II

1. L-Threonine:NAD+ oxidoreductase, EC 1.1.1.103
   NAD + L-Threonine -> H+ + NADH + L-2-Amino-acetoacetate  (cytosol)
   Genes: k141_117097_552_1658
Subsystem: L-threonine degradation II

1. UDP-L-arabinose 4-epimerase, EC 5.1.3.5
   UDP-L-arabinose <-> UDP-xylose  (cytosol)
   Genes: k141_87679_1779_904
Subsystem: UDP-beta-L-arabinose biosynthesis I (from UDP-alpha-D-xylose)

1. D-altronate hydro-lyase (2-dehydro-3-deoxy-D-gluconate-forming), EC 4.2.1.7
   D-Altronate -> H2O + 2-keto-3-deoxygluconate  (cytosol)
   Genes: k141_77003_3_1292
Subsystem: D-galacturonate degradation I

1. ATP:dAMP phosphotransferase, EC 2.7.4.3
   ATP + H+ + dAMP <-> ADP + dADP  (cytosol)
   Genes: k141_76373_2431_1826
Subsystem: purine deoxyribonucleosides salvage

1. Propan-2-ol:NADP+ oxidoreductase, EC 1.1.1.80
   H+ + NADPH + Acetone <-> NADP + 2-Propanol  (cytosol)
   Genes: k141_133121_1841_789
Subsystem: isopropanol biosynthesis (engineered)

1. D-glucose 1-epimerase, EC 5.1.3.3
   D-Glucose <-> beta-D-Glucose  (cytosol)
   Genes: k141_71895_13_1029
2. aldose-1-epimerase, EC 5.1.3.3
   beta D-Galactose <-> Galactose  (cytosol)
   Genes: k141_71895_13_1029
Subsystem: trehalose degradation VI (periplasmic)

1. 5,10-Methenyltetrahydrofolate 5-hydrolase(decyclizing), EC 3.5.4.9
   H2O + 5-10-Methenyltetrahydrofolate <-> H+ + 10-Formyltetrahydrofolate  (cytosol)
   Genes: k141_171867_1_693
2. 10-Formyltetrahydrofolate:5'-phosphoribosylglycinamide formyltransferase, EC 2.1.2.2
   10-Formyltetrahydrofolate + GAR <-> H+ + Tetrahydrofolate + N-Formyl-GAR  (cytosol)
   Genes: k141_102824_1041_430
Subsystem: tetrahydrofolate salvage from 5,10-methenyltetrahydrofolate

1. dCMP aminohydrolase, EC 3.5.4.12
   H+ + H2O + dCMP -> NH3 + dUMP  (cytosol)
   Genes: k141_150474_478_957
2. dCMP deaminase (CMP), EC 3.5.4.12
   H+ + H2O + CMP -> UMP + NH3  (cytosol)
   Genes: k141_150474_478_957
Subsystem: pyrimidine deoxyribonucleotides biosynthesis from CTP

1. 5-O-(1-Carboxyvinyl)-3-phosphoshikimate phosphate-lyase (chorismate-forming), EC 4.2.3.5, 4.6.1.4
   5-O--1-Carboxyvinyl-3-phosphoshikimate -> Phosphate + Chorismate  (cytosol)
   Genes: k141_8019_715_1842
Subsystem: chorismate biosynthesis from 3-dehydroquinate

1. L-arogenate:2-oxoglutarate aminotransferase, EC 2.6.1.78
   Oxaloacetate + Pretyrosine <-> L-Aspartate + Prephenate  (cytosol)
   Genes: k141_109646_2943_1786
2. L-arogenate:2-oxoglutarate aminotransferase, EC 2.6.1.79
   2-Oxoglutarate + Pretyrosine <-> L-Glutamate + Prephenate  (cytosol)
   Genes: k141_109646_2943_1786
Subsystem: L-tyrosine biosynthesis II

1. L-arogenate:2-oxoglutarate aminotransferase, EC 2.6.1.78
   Oxaloacetate + Pretyrosine <-> L-Aspartate + Prephenate  (cytosol)
   Genes: k141_109646_2943_1786
2. L-arogenate:2-oxoglutarate aminotransferase, EC 2.6.1.79
   2-Oxoglutarate + Pretyrosine <-> L-Glutamate + Prephenate  (cytosol)
   Genes: k141_109646_2943_1786
Subsystem: L-phenylalanine biosynthesis II

1. L-arogenate:2-oxoglutarate aminotransferase, EC 2.6.1.78
   Oxaloacetate + Pretyrosine <-> L-Aspartate + Prephenate  (cytosol)
   Genes: k141_109646_2943_1786
2. L-arogenate:2-oxoglutarate aminotransferase, EC 2.6.1.79
   2-Oxoglutarate + Pretyrosine <-> L-Glutamate + Prephenate  (cytosol)
   Genes: k141_109646_2943_1786
Subsystem: L-tyrosine biosynthesis III

1. CTP:choline-phosphate cytidylyltransferase, EC 2.7.7.15
   CTP + Phosphocholine <-> PPi + CDPcholine  (cytosol)
   Genes: k141_44200_856_2
2. CTP:choline-phosphate cytidylyltransferase, EC 2.7.7.15
   CTP + 2-Trimethylaminoethylphosphonate <-> PPi + CMP-2-trimethylaminoethylphosphonate  (cytosol)
   Genes: k141_44200_856_2
Subsystem: choline biosynthesis III

1. CTP:choline-phosphate cytidylyltransferase, EC 2.7.7.15
   CTP + Phosphocholine <-> PPi + CDPcholine  (cytosol)
   Genes: k141_44200_856_2
2. CTP:choline-phosphate cytidylyltransferase, EC 2.7.7.15
   CTP + 2-Trimethylaminoethylphosphonate <-> PPi + CMP-2-trimethylaminoethylphosphonate  (cytosol)
   Genes: k141_44200_856_2
Subsystem: phosphatidylcholine biosynthesis I

1. CTP:choline-phosphate cytidylyltransferase, EC 2.7.7.15
   CTP + Phosphocholine <-> PPi + CDPcholine  (cytosol)
   Genes: k141_44200_856_2
2. CTP:choline-phosphate cytidylyltransferase, EC 2.7.7.15
   CTP + 2-Trimethylaminoethylphosphonate <-> PPi + CMP-2-trimethylaminoethylphosphonate  (cytosol)
   Genes: k141_44200_856_2
Subsystem: type IV lipoteichoic acid biosynthesis (S. pneumoniae)

1. CTP:choline-phosphate cytidylyltransferase, EC 2.7.7.15
   CTP + Phosphocholine <-> PPi + CDPcholine  (cytosol)
   Genes: k141_44200_856_2
2. CTP:choline-phosphate cytidylyltransferase, EC 2.7.7.15
   CTP + 2-Trimethylaminoethylphosphonate <-> PPi + CMP-2-trimethylaminoethylphosphonate  (cytosol)
   Genes: k141_44200_856_2
Subsystem: cell-surface glycoconjugate-linked phosphocholine biosynthesis

1. L-2-Aminoadipate:2-oxoglutarate aminotransferase, EC 2.6.1.39
   2-Oxoglutarate + L-2-Aminoadipate <-> L-Glutamate + 2-Oxoadipate  (cytosol)
   Genes: k141_109646_2943_1786
Subsystem: L-lysine biosynthesis V

1. L-2-Aminoadipate:2-oxoglutarate aminotransferase, EC 2.6.1.39
   2-Oxoglutarate + L-2-Aminoadipate <-> L-Glutamate + 2-Oxoadipate  (cytosol)
   Genes: k141_109646_2943_1786
Subsystem: L-lysine degradation V

1. D-Glucosamine 1-phosphate 1,6-phosphomutase, EC 5.4.2.10
   D-Glucosamine1-phosphate <-> D-Glucosamine phosphate  (cytosol)
   Genes: k141_91337_2162_798
Subsystem: CMP-legionaminate biosynthesis I

1. D-Glucosamine 1-phosphate 1,6-phosphomutase, EC 5.4.2.10
   D-Glucosamine1-phosphate <-> D-Glucosamine phosphate  (cytosol)
   Genes: k141_91337_2162_798
Subsystem: UDP-N-acetyl-D-glucosamine biosynthesis I

1. L-Aspartate-4-semialdehyde hydro-lyase (adding pyruvate and cyclizing), EC 4.3.3.7, 4.2.1.52
   Pyruvate + L-Aspartate4-semialdehyde -> H+ + H2O + (2S,4S)-4-Hydroxy-2,3,4,5-tetrahydrodipicolinate  (cytosol)
   Genes: k141_78349_393_1271
Subsystem: dipicolinate biosynthesis

1. Propane-1,3-diol:NAD+ 1-oxidoreductase, EC 1.1.1.202
   H+ + NADH + Propanal <-> NAD + Optal  (cytosol)
   Genes: k141_117097_522_1652
2. propane-1,3-diol:NAD+ 1-oxidoreductase, EC 1.1.1.202
   NAD + 1,3-Propanediol <-> H+ + NADH + 3-Hydroxypropanal  (cytosol)
   Genes: k141_117097_522_1652
Subsystem: glycerol degradation III

1. Phenylethylalcohol:NAD+ oxidoreductase, EC 1.1.1.1
   NAD + 2-phenylethanol <-> H+ + NADH + alpha-Tolualdehyde  (cytosol)
   Genes: k141_117097_522_1652
2. 4-Hydroxyphenylethanol:NAD+ oxidoreductase, EC 1.1.1.1
   NAD + Tyrosol <-> H+ + NADH + 4-Hydroxyphenylacetaldehyde  (cytosol)
   Genes: k141_117097_522_1652
Subsystem: m-cresol degradation

1. Phenylethylalcohol:NAD+ oxidoreductase, EC 1.1.1.1
   NAD + 2-phenylethanol <-> H+ + NADH + alpha-Tolualdehyde  (cytosol)
   Genes: k141_117097_522_1652
2. 4-Hydroxyphenylethanol:NAD+ oxidoreductase, EC 1.1.1.1
   NAD + Tyrosol <-> H+ + NADH + 4-Hydroxyphenylacetaldehyde  (cytosol)
   Genes: k141_117097_522_1652
Subsystem: 1,3-dimethylbenzene degradation to 3-methylbenzoate

1. Phenylethylalcohol:NAD+ oxidoreductase, EC 1.1.1.1
   NAD + 2-phenylethanol <-> H+ + NADH + alpha-Tolualdehyde  (cytosol)
   Genes: k141_117097_522_1652
2. 4-Hydroxyphenylethanol:NAD+ oxidoreductase, EC 1.1.1.1
   NAD + Tyrosol <-> H+ + NADH + 4-Hydroxyphenylacetaldehyde  (cytosol)
   Genes: k141_117097_522_1652
Subsystem: 1,4-dimethylbenzene degradation to 4-methylbenzoate

1. Phenylethylalcohol:NAD+ oxidoreductase, EC 1.1.1.1
   NAD + 2-phenylethanol <-> H+ + NADH + alpha-Tolualdehyde  (cytosol)
   Genes: k141_117097_522_1652
2. 4-Hydroxyphenylethanol:NAD+ oxidoreductase, EC 1.1.1.1
   NAD + Tyrosol <-> H+ + NADH + 4-Hydroxyphenylacetaldehyde  (cytosol)
   Genes: k141_117097_522_1652
Subsystem: 3-chlorotoluene degradation II

1. Phenylethylalcohol:NAD+ oxidoreductase, EC 1.1.1.1
   NAD + 2-phenylethanol <-> H+ + NADH + alpha-Tolualdehyde  (cytosol)
   Genes: k141_117097_522_1652
2. 4-Hydroxyphenylethanol:NAD+ oxidoreductase, EC 1.1.1.1
   NAD + Tyrosol <-> H+ + NADH + 4-Hydroxyphenylacetaldehyde  (cytosol)
   Genes: k141_117097_522_1652
Subsystem: 2,5-xylenol and 3,5-xylenol degradation

1. Phenylethylalcohol:NAD+ oxidoreductase, EC 1.1.1.1
   NAD + 2-phenylethanol <-> H+ + NADH + alpha-Tolualdehyde  (cytosol)
   Genes: k141_117097_522_1652
2. 4-Hydroxyphenylethanol:NAD+ oxidoreductase, EC 1.1.1.1
   NAD + Tyrosol <-> H+ + NADH + 4-Hydroxyphenylacetaldehyde  (cytosol)
   Genes: k141_117097_522_1652
Subsystem: toluene degradation to benzoate

1. (R,R)-Butane-2,3-diol:NAD+ oxidoreductase, EC 1.1.1.4, 1.1.1.74
   NAD + BDOH <-> H+ + NADH + ACTN  (cytosol)
   Genes: k141_133121_1841_789
Subsystem: (R,R)-butanediol degradation

1. (R,R)-Butane-2,3-diol:NAD+ oxidoreductase, EC 1.1.1.4, 1.1.1.74
   NAD + BDOH <-> H+ + NADH + ACTN  (cytosol)
   Genes: k141_133121_1841_789
Subsystem: (R,R)-butanediol biosynthesis

1. D-Arabinonate hydro-lyase, EC 4.2.1.5
   D-Arabinonate -> H2O + 2-Dehydro-3-deoxy-D-xylonate  (cytosol)
   Genes: k141_77003_3_1292
Subsystem: D-arabinose degradation IV

1. ATP:D-tagatose-6-phosphate 1-phosphotransferase, EC 2.7.1.11
   ATP + D-Tagatose 6-phosphate -> H+ + ADP + D-Tagatose 1,6-biphosphate  (cytosol)
   Genes: k141_136958_1225_1980
Subsystem: galactitol degradation

1. ATP:D-tagatose-6-phosphate 1-phosphotransferase, EC 2.7.1.11
   ATP + D-Tagatose 6-phosphate -> H+ + ADP + D-Tagatose 1,6-biphosphate  (cytosol)
   Genes: k141_136958_1225_1980
Subsystem: lactose and galactose degradation I

1. ATP:D-tagatose-6-phosphate 1-phosphotransferase, EC 2.7.1.11
   ATP + D-Tagatose 6-phosphate -> H+ + ADP + D-Tagatose 1,6-biphosphate  (cytosol)
   Genes: k141_136958_1225_1980
Subsystem: fructose degradation

1. 3,4-Dihydroxyphenylacetaldehyde:NAD+ oxidoreductase, EC 1.2.1.3, 1.1.1.70
   H2O + NAD + Protocatechuatealdehyde <-> 2 H+ + NADH + Homoprotocatechuate  (cytosol)
   Genes: k141_133121_1841_789
Subsystem: 4-nitrotoluene degradation I

1. 3,4-Dihydroxyphenylacetaldehyde:NAD+ oxidoreductase, EC 1.2.1.3, 1.1.1.70
   H2O + NAD + Protocatechuatealdehyde <-> 2 H+ + NADH + Homoprotocatechuate  (cytosol)
   Genes: k141_133121_1841_789
Subsystem: p-cymene degradation to p-cumate

1. 3,4-Dihydroxyphenylacetaldehyde:NAD+ oxidoreductase, EC 1.2.1.3, 1.1.1.70
   H2O + NAD + Protocatechuatealdehyde <-> 2 H+ + NADH + Homoprotocatechuate  (cytosol)
   Genes: k141_133121_1841_789
Subsystem: (-)-dehydrodiconiferyl alcohol degradation

1. L-glutamate-5-semialdehyde:NADP+ 5-oxidoreductase (phosphorylating), EC 1.2.1.41
   H+ + NADPH + L-Glutamyl 5-phosphate -> Phosphate + NADP + L-Glutamate5-semialdehyde  (cytosol)
   Genes: k141_72107_1246_227
2. (S)-4-Amino-5-oxopentanoate:NADP+ 5-oxidoreductase, EC 1.2.1.41
   NADPH + L-Glutamyl 1-phosphate -> Phosphate + NADP + L-Glutamate1-semialdehyde  (cytosol)
   Genes: k141_72107_1246_227
Subsystem: L-proline biosynthesis I

1. ATP:branched-chain-fatty-acid 1-phosphotransferase, EC 2.7.2.7, 2.7.2.1, 2.7.2.15, 2.7.2.14
   ATP + H+ + Isobutyrate <-> ADP + 2-Methylpropionyl phosphate  (cytosol)
   Genes: k141_48893_214_1407
Subsystem: L-threonine degradation I

1. 3alpha-Hydroxy-5beta-cholanate:NAD+ oxidoreductase, EC 1.1.1.52
   NAD + Lithocholate <-> H+ + NADH + 3-Oxo-5beta-cholanate  (cytosol)
   Genes: k141_158230_3318_4760
2. 3alpha-hydroxycholanate dehydrogenase (NAD+) utilizing DCA, EC 1.1.1.52
   NAD + Deoxycholate <-> H+ + NADH + (5beta,12alpha)-12-hydroxy-3-oxocholan-24-oate  (cytosol)
   Genes: k141_158230_3318_4760
Subsystem: ISOBILE-BIOSYN

1. N2-succinyl-L-ornithine:2-oxoglutarate 5-aminotransferase, EC 2.6.1.81
   2-Oxoglutarate + N2-Succinyl-L-ornithine <-> L-Glutamate + N-Succinyl-L-glutamate 5-semialdehyde  (cytosol)
   Genes: k141_73147_372_1544
Subsystem: L-arginine degradation II (AST pathway)

1. Undecaprenyl-diphosphate phosphohydrolase, EC 3.6.1.27
   H2O + Bactoprenyl diphosphate -> 2 H+ + Phosphate + Undecaprenylphosphate  (cytosol)
   Genes: k141_9505_1399_599
Subsystem: di-trans,poly-cis-undecaprenyl phosphate biosynthesis

1. 1-Deoxy-D-xylulose-5-phosphate pyruvate-lyase (carboxylating), EC 2.2.1.7, 4.1.3.37
   H+ + Pyruvate + Glyceraldehyde3-phosphate -> CO2 + 1-deoxy-D-xylulose5-phosphate  (cytosol)
   Genes: k141_6156_1_1317
Subsystem: pyridoxal 5'-phosphate biosynthesis I

1. L-ribulose-5-phosphate 4-epimerase, EC 5.1.3.4
   L-ribulose-5-phosphate <-> D-Xylulose5-phosphate  (cytosol)
   Genes: k141_166843_704_1363
Subsystem: L-arabinose degradation I

1. L-ribulose-5-phosphate 4-epimerase, EC 5.1.3.4
   L-ribulose-5-phosphate <-> D-Xylulose5-phosphate  (cytosol)
   Genes: k141_166843_704_1363
Subsystem: L-lyxose degradation

1. L-ribulose-5-phosphate 4-epimerase, EC 5.1.3.4
   L-ribulose-5-phosphate <-> D-Xylulose5-phosphate  (cytosol)
   Genes: k141_166843_704_1363
Subsystem: L-ascorbate degradation I (bacterial, anaerobic)

1. L-ribulose-5-phosphate 4-epimerase, EC 5.1.3.4
   L-ribulose-5-phosphate <-> D-Xylulose5-phosphate  (cytosol)
   Genes: k141_166843_704_1363
Subsystem: L-ascorbate degradation II (bacterial, aerobic)

1. phosphate-transporting ATPase, EC 3.6.3.27, 3.A.1.7.-, 7.3.2.1
   ATP [cytosol] + H2O [cytosol] + Phosphate [extracellular space] -> H+ [cytosol] + ADP [cytosol] + 2 Phosphate [cytosol]
   Genes: k141_151283_611_3 or k141_99396_90_1121
2. ATP phosphohydrolase (ferric-ion-transporting), EC 3.6.3.30, 7.2.2.e
   ATP [cytosol] + H2O [cytosol] + fe3 [extracellular space] -> H+ [cytosol] + ADP [cytosol] + Phosphate [cytosol] + fe3 [cytosol]
   Genes: k141_169283_1_1695 or k141_91710_2_1687 or k141_99396_105_1148 or k141_99930_1816_3900
Subsystem: arsenate detoxification I

1. phosphate-transporting ATPase, EC 3.6.3.27, 3.A.1.7.-, 7.3.2.1
   ATP [cytosol] + H2O [cytosol] + Phosphate [extracellular space] -> H+ [cytosol] + ADP [cytosol] + 2 Phosphate [cytosol]
   Genes: k141_151283_611_3 or k141_99396_90_1121
Subsystem: PI-ABC-TRANS

1. ABC-type manganese permease complex, EC 3.6.3.35, 3.A.1.15.-, 7.2.2.c
   ATP [cytosol] + H2O [cytosol] + Mn2+ [extracellular space] -> H+ [cytosol] + ADP [cytosol] + Phosphate [cytosol] + Mn2+ [cytosol]
   Genes: k141_97567_2836_5577
2. ATP phosphohydrolase (molybdate-importing), EC 3.6.3.29, 3.A.1.8.-
   ATP [cytosol] + H2O [cytosol] + Molybdate [extracellular space] -> H+ [cytosol] + ADP [cytosol] + Phosphate [cytosol] + Molybdate [cytosol]
Subsystem: molybdenum cofactor biosynthesis

1. Maltose-ABC transport, EC 3.6.3.18, 3.6.3.19, 3.A.1.1.-
   ATP [cytosol] + H2O [cytosol] + Maltose [extracellular space] -> H+ [cytosol] + ADP [cytosol] + Phosphate [cytosol] + Maltose [cytosol]
   Genes: k141_99396_111_1160
2. ATP phosphohydrolase (disaccharide-importing), EC 3.6.3.18, 7.5.2.2
   ATP [cytosol] + H2O [cytosol] + Amylotriose [extracellular space] -> H+ [cytosol] + ADP [cytosol] + Phosphate [cytosol] + Amylotriose [cytosol]
   Genes: k141_99396_111_1160
Subsystem: EXC-STARCH-N27

1. ATP phosphohydrolase (ferric-ion-transporting), EC 3.6.3.30, 7.2.2.e
   ATP [cytosol] + H2O [cytosol] + fe3 [extracellular space] -> H+ [cytosol] + ADP [cytosol] + Phosphate [cytosol] + fe3 [cytosol]
   Genes: k141_169283_1_1695 or k141_91710_2_1687 or k141_99396_105_1148 or k141_99930_1816_3900
Subsystem: arsenate detoxification III (mycothiol)

1. ATP phosphohydrolase (ferric-ion-transporting), EC 3.6.3.30, 7.2.2.e
   ATP [cytosol] + H2O [cytosol] + fe3 [extracellular space] -> H+ [cytosol] + ADP [cytosol] + Phosphate [cytosol] + fe3 [cytosol]
   Genes: k141_169283_1_1695 or k141_91710_2_1687 or k141_99396_105_1148 or k141_99930_1816_3900
Subsystem: arsenate detoxification II

1. ATP phosphohydrolase (ferric-ion-transporting), EC 3.6.3.30, 7.2.2.e
   ATP [cytosol] + H2O [cytosol] + fe3 [extracellular space] -> H+ [cytosol] + ADP [cytosol] + Phosphate [cytosol] + fe3 [cytosol]
   Genes: k141_169283_1_1695 or k141_91710_2_1687 or k141_99396_105_1148 or k141_99930_1816_3900
Subsystem: roxarsone degradation I

1. tRNA-guanine:queuine tRNA-ribosyltransferase, EC 2.4.2.29
   Base Q + tRNA guanine <-> H+ + Guanine + tRNA queuine  (cytosol)
   Genes: k141_150540_3_851
Subsystem: queuosine biosynthesis

1. tRNA-guanine:queuine tRNA-ribosyltransferase, EC 2.4.2.29
   Base Q + tRNA guanine <-> H+ + Guanine + tRNA queuine  (cytosol)
   Genes: k141_150540_3_851
Subsystem: queuosine biosynthesis III (queuosine salvage)

1. Dodecanoyl-[acyl-carrier-protein] hydrolase, EC 3.1.2.21
   H2O + Dodecanoyl-ACP -> H+ + ddca + ACP  (cytosol)
   Genes: k141_99930_1816_3900
Subsystem: acyl-[acyl-carrier protein] thioesterase pathway

1. Dodecanoyl-[acyl-carrier-protein] hydrolase, EC 3.1.2.21
   H2O + Dodecanoyl-ACP -> H+ + ddca + ACP  (cytosol)
   Genes: k141_99930_1816_3900
Subsystem: palmitoleate biosynthesis II (plants and bacteria)

1. Dodecanoyl-[acyl-carrier-protein] hydrolase, EC 3.1.2.21
   H2O + Dodecanoyl-ACP -> H+ + ddca + ACP  (cytosol)
   Genes: k141_99930_1816_3900
Subsystem: palmitate biosynthesis II (type II fatty acid synthase)

1. Dodecanoyl-[acyl-carrier-protein] hydrolase, EC 3.1.2.21
   H2O + Dodecanoyl-ACP -> H+ + ddca + ACP  (cytosol)
   Genes: k141_99930_1816_3900
Subsystem: cis-vaccenate biosynthesis

1. Dodecanoyl-[acyl-carrier-protein] hydrolase, EC 3.1.2.21
   H2O + Dodecanoyl-ACP -> H+ + ddca + ACP  (cytosol)
   Genes: k141_99930_1816_3900
Subsystem: stearate biosynthesis II (bacteria and plants)

1. Dodecanoyl-[acyl-carrier-protein] hydrolase, EC 3.1.2.21
   H2O + Dodecanoyl-ACP -> H+ + ddca + ACP  (cytosol)
   Genes: k141_99930_1816_3900
Subsystem: palmitate biosynthesis I (type I fatty acid synthase)

1. Dodecanoyl-[acyl-carrier-protein] hydrolase, EC 3.1.2.21
   H2O + Dodecanoyl-ACP -> H+ + ddca + ACP  (cytosol)
   Genes: k141_99930_1816_3900
Subsystem: palmitoleate biosynthesis I (from (5Z)-dodec-5-enoate)

1. Dodecanoyl-[acyl-carrier-protein] hydrolase, EC 3.1.2.21
   H2O + Dodecanoyl-ACP -> H+ + ddca + ACP  (cytosol)
   Genes: k141_99930_1816_3900
Subsystem: bacterial bioluminescence

1. Dodecanoyl-[acyl-carrier-protein] hydrolase, EC 3.1.2.21
   H2O + Dodecanoyl-ACP -> H+ + ddca + ACP  (cytosol)
   Genes: k141_99930_1816_3900
Subsystem: mycobacterial sulfolipid biosynthesis

1. Dodecanoyl-[acyl-carrier-protein] hydrolase, EC 3.1.2.21
   H2O + Dodecanoyl-ACP -> H+ + ddca + ACP  (cytosol)
   Genes: k141_99930_1816_3900
Subsystem: anteiso-branched-chain fatty acid biosynthesis

1. Dodecanoyl-[acyl-carrier-protein] hydrolase, EC 3.1.2.21
   H2O + Dodecanoyl-ACP -> H+ + ddca + ACP  (cytosol)
   Genes: k141_99930_1816_3900
Subsystem: odd iso-branched-chain fatty acid biosynthesis

1. Dodecanoyl-[acyl-carrier-protein] hydrolase, EC 3.1.2.21
   H2O + Dodecanoyl-ACP -> H+ + ddca + ACP  (cytosol)
   Genes: k141_99930_1816_3900
Subsystem: even iso-branched-chain fatty acid biosynthesis

1. Dodecanoyl-[acyl-carrier-protein] hydrolase, EC 3.1.2.21
   H2O + Dodecanoyl-ACP -> H+ + ddca + ACP  (cytosol)
   Genes: k141_99930_1816_3900
Subsystem: PWY-8279

1. Dodecanoyl-[acyl-carrier-protein] hydrolase, EC 3.1.2.21
   H2O + Dodecanoyl-ACP -> H+ + ddca + ACP  (cytosol)
   Genes: k141_99930_1816_3900
Subsystem: stearate biosynthesis IV

1. ATP:deoxynucleoside-phosphate phosphotransferase, EC 2.7.4.25, 2.7.4.14, 2.7.4.13
   ATP + Deoxynucleoside phosphate <-> ADP + Deoxynucleoside diphosphate  (cytosol)
   Genes: k141_91393_795_1433
Subsystem: pyrimidine deoxyribonucleotide phosphorylation

1. rxn07474, EC 2.6.1.92, 2.6.1.87
   L-Glutamate + UDP-L-Ara4O <-> 2-Oxoglutarate + UDP-L-Ara4N  (cytosol)
   Genes: k141_45496_414_1592
Subsystem: polymyxin resistance

1. L-arginine:pyruvate aminotransferase, EC 2.6.1.84
   Pyruvate + L-Arginine <-> L-Alanine + 2-Oxo-5-guanidinopentanoate  (cytosol)
   Genes: k141_109646_2943_1786
Subsystem: L-arginine degradation IX (arginine:pyruvate transaminase pathway)

1. RXN-9787, EC 2.8.1.7
   L-Cysteine + a [ThiI sulfur-carrier protein]-L-cysteine -> L-Alanine + a ThiI persulfide  (cytosol)
   Genes: k141_52202_2769_1567
2. RXN-9788, EC 2.8.1.7
   a ThiI persulfide + Adenylated-ThiS-Proteins + 2 Reducedferredoxin -> AMP + a [ThiI sulfur-carrier protein]-L-cysteine + C-terminal Gly-NH-CH(2)-C(O)SH residue + 2 Oxidizedferredoxin  (cytosol)
   Genes: k141_52202_2769_1567
Subsystem: L-alanine biosynthesis III

1. RXN-9787, EC 2.8.1.7
   L-Cysteine + a [ThiI sulfur-carrier protein]-L-cysteine -> L-Alanine + a ThiI persulfide  (cytosol)
   Genes: k141_52202_2769_1567
2. RXN-9788, EC 2.8.1.7
   a ThiI persulfide + Adenylated-ThiS-Proteins + 2 Reducedferredoxin -> AMP + a [ThiI sulfur-carrier protein]-L-cysteine + C-terminal Gly-NH-CH(2)-C(O)SH residue + 2 Oxidizedferredoxin  (cytosol)
   Genes: k141_52202_2769_1567
Subsystem: molybdopterin biosynthesis

1. RXN-9787, EC 2.8.1.7
   L-Cysteine + a [ThiI sulfur-carrier protein]-L-cysteine -> L-Alanine + a ThiI persulfide  (cytosol)
   Genes: k141_52202_2769_1567
2. RXN-9788, EC 2.8.1.7
   a ThiI persulfide + Adenylated-ThiS-Proteins + 2 Reducedferredoxin -> AMP + a [ThiI sulfur-carrier protein]-L-cysteine + C-terminal Gly-NH-CH(2)-C(O)SH residue + 2 Oxidizedferredoxin  (cytosol)
   Genes: k141_52202_2769_1567
Subsystem: [2Fe-2S] iron-sulfur cluster biosynthesis

1. RXN-9787, EC 2.8.1.7
   L-Cysteine + a [ThiI sulfur-carrier protein]-L-cysteine -> L-Alanine + a ThiI persulfide  (cytosol)
   Genes: k141_52202_2769_1567
2. RXN-9788, EC 2.8.1.7
   a ThiI persulfide + Adenylated-ThiS-Proteins + 2 Reducedferredoxin -> AMP + a [ThiI sulfur-carrier protein]-L-cysteine + C-terminal Gly-NH-CH(2)-C(O)SH residue + 2 Oxidizedferredoxin  (cytosol)
   Genes: k141_52202_2769_1567
Subsystem: tRNA-uridine 2-thiolation and selenation (bacteria)

1. RXN-9787, EC 2.8.1.7
   L-Cysteine + a [ThiI sulfur-carrier protein]-L-cysteine -> L-Alanine + a ThiI persulfide  (cytosol)
   Genes: k141_52202_2769_1567
2. RXN-9788, EC 2.8.1.7
   a ThiI persulfide + Adenylated-ThiS-Proteins + 2 Reducedferredoxin -> AMP + a [ThiI sulfur-carrier protein]-L-cysteine + C-terminal Gly-NH-CH(2)-C(O)SH residue + 2 Oxidizedferredoxin  (cytosol)
   Genes: k141_52202_2769_1567
Subsystem: bis(guanylyl molybdopterin) cofactor sulfurylation

1. RXN-9787, EC 2.8.1.7
   L-Cysteine + a [ThiI sulfur-carrier protein]-L-cysteine -> L-Alanine + a ThiI persulfide  (cytosol)
   Genes: k141_52202_2769_1567
2. RXN-9788, EC 2.8.1.7
   a ThiI persulfide + Adenylated-ThiS-Proteins + 2 Reducedferredoxin -> AMP + a [ThiI sulfur-carrier protein]-L-cysteine + C-terminal Gly-NH-CH(2)-C(O)SH residue + 2 Oxidizedferredoxin  (cytosol)
   Genes: k141_52202_2769_1567
Subsystem: cytidylyl molybdenum cofactor sulfurylation